AGORA2 Acinetobacter baumannii OIFC111: Nucleotide interconversion
Organism: Acinetobacter baumannii OIFC111
56 reactions and 34 genes.

- AMP + ATP <-> 2 ADP in the cytosol. Adenylate Kinase (EC 2.7.4.3), encoded by 903935.3.2927_17.peg.
- AMP + triphosphate(5-) <-> ADP + Diphosphate in the cytosol. adenylate kinase (Inorganic triphosphate) (EC 2.7.4.3), encoded by ACIN5111_RS19005.
- AMP + GTP <-> ADP + GDP in the cytosol. Adentylate Kinase (GTP) (EC 2.7.4.10, 2.7.4.4), encoded by 903935.3.2927_17.peg.
- ATP -> 3,5-cyclic AMP(1-) + Diphosphate in the cytosol. Adenylate Cyclase (EC 4.6.1.1), encoded by (ACIN5111_RS13670 or ACIN5111_RS10150) or (ACIN5111_RS13670 or ACIN5111_RS10150).
- ADPribose + H2O -> AMP + 2 H+ + alpha-D-Ribose 5-phosphate in the cytosol. ADPribose Diphosphatase (EC 3.6.1.13), encoded by ACIN5111_RS22840.
- L-aspartate + GTP + IMP -> N6-(1,2-Dicarboxyethyl)-AMP + GDP + 2 H+ + phosphate in the cytosol. Adenylosuccinate Synthase (EC 6.3.4.4), encoded by 903935.3.2364.peg.
- P(1),P(4)-bis(5-adenosyl) tetraphosphate(4-) + H2O -> 2 ADP + 2 H+ in the cytosol. Ap4A hydrolase (EC 3.6.1.41), encoded by ACIN5111_RS15275.
- H2O + adenosine 3,5-bismonophosphate(4-) -> AMP + phosphate in the cytosol. 3, 5-Bisphosphate Nucleotidase (EC 3.1.3.7, 3.1.3.97), encoded by ACIN5111_RS13720.
- ATP + CMP <-> ADP + CDP in the cytosol. Cytidylate Kinase (CMP) (EC 2.7.4.14, 2.7.4.25), encoded by ACIN5111_RS13835.
- AMP + CTP <-> ADP + CDP in the cytosol. adenylate kinase (CTP), encoded by 903935.3.2927_17.peg.
- ATP + CDP <-> ADP + CTP in the cytosol. Nucleoside-Diphosphate Kinase (ATP:CDP) (EC 2.7.4.6), encoded by ACIN5111_RS07885.
- CTP + H2O + H+ -> Ammonium + UTP in the cytosol. dCTP deaminase (EC 3.5.4.13), encoded by ACIN5111_RS06715.
- ATP + Ammonium + UTP -> ADP + CTP + 2 H+ + phosphate in the cytosol. CTP Synthase (NH3) (EC 6.3.4.2), encoded by ACIN5111_RS05480.
- ATP + UDP <-> ADP + UTP in the cytosol. Nucleoside-Diphosphate Kinase (ATP:UDP) (EC 2.7.4.6), encoded by 903935.3.655_16.peg.
- AMP + UTP <-> ADP + UDP in the cytosol. Uridine triphosphate:AMP phosphotransferase (EC 2.7.4.10), encoded by 903935.3.2927_17.peg.
- CDP + Reduced thioredoxin -> dCDP + H2O + Oxidized thioredoxin in the cytosol. Ribonucleoside-Diphosphate Reductase (CDP) (EC 1.17.4.1), encoded by (ACIN5111_RS06925 or ACIN5111_RS17240) or (ACIN5111_RS06915 or ACIN5111_RS17245).
- AMP + dCTP <-> ADP + dCDP in the cytosol. adenylate kinase (dCTP), encoded by 903935.3.2927_17.peg.
- ATP + dCMP <-> ADP + dCDP in the cytosol. Cytidylate Kinase (dCMP) (EC 2.7.4.13, 2.7.4.14, 2.7.4.25), encoded by ACIN5111_RS13835.
- ATP + dCDP <-> ADP + dCTP in the cytosol. Nucleoside-Diphosphate Kinase (ATP:dCDP) (EC 2.7.4.6), encoded by ACIN5111_RS07885.
- dCTP + H2O + H+ -> dUTP + Ammonium in the cytosol. dCTP deaminase (EC 3.5.4.13), encoded by ACIN5111_RS06715.
- AMP + dUTP <-> ADP + dUDP in the cytosol. adenylate kinase (dUTP), encoded by 903935.3.2927_17.peg.
- ATP + dUDP <-> ADP + dUTP in the cytosol. Nucleoside-Diphosphate Kinase (ATP:dUDP) (EC 2.7.4.6), encoded by ACIN5111_RS07885.
- ATP + dGMP <-> ADP + dGDP in the cytosol. Deoxyguanylate Kinase (dGMP:ATP) (EC 2.7.4.12, 2.7.4.13, 2.7.4.8), encoded by ACIN5111_RS17370 or ACIN5111_RS21865.
- AMP + dGTP <-> ADP + dGDP in the cytosol. adenylate kinase (dGTP), encoded by 903935.3.2927_17.peg.
- ATP + dGDP <-> ADP + dGTP in the cytosol. Nucleoside-Diphosphate Kinase (ATP:dGDP) (EC 2.7.4.6), encoded by ACIN5111_RS07885.
- Deoxyuridine + phosphate <-> 2-Deoxy-D-ribose 1-phosphate + uracil in the cytosol. Deoxyuridine Phosphorylase (EC 2.4.2.1, 2.4.2.2, 2.4.2.3, 2.4.2.4), encoded by ACIN5111_RS20340.
- H2O + Hypoxanthine + NAD+ -> H+ + NADH + Xanthine in the cytosol. hypoxanthine dehydrogenase (EC 1.17.1.4), encoded by ACIN5111_RS10565 or ACIN5111_RS10560 or ACIN5111_RS10560.
- phosphate + xanthosine <-> alpha-D-Ribose 1-phosphate + Xanthine in the cytosol. Purine-Nucleoside Phosphorylase (Xanthosine) (EC 2.4.2.-, 2.4.2.1), encoded by ACIN5111_RS20340.
- Adenosine + phosphate <-> Adenine + alpha-D-Ribose 1-phosphate in the cytosol. Purine-Nucleoside Phosphorylase (Adenosine) (EC 2.4.2.1), encoded by ACIN5111_RS20340.
- H2O + IMP + NAD+ -> H+ + NADH + Xanthosine 5-phosphate in the cytosol. IMP Dehydrogenase (EC 1.1.1.205), encoded by 903935.3.2229_19.peg.
- ATP + L-glutamine + H2O + Xanthosine 5-phosphate -> AMP + L-glutamate + GMP + 2 H+ + Diphosphate in the cytosol. GMP Synthase (EC 6.3.5.2), encoded by 903935.3.218_17.peg or 903935.3.3111_17.peg.
- ATP + GMP <-> ADP + GDP in the cytosol. Guanylate Kinase (GMP:ATP) (EC 2.7.4.8), encoded by ACIN5111_RS21865 or ACIN5111_RS17370.
- dATP + GMP <-> dADP + GDP in the cytosol. guanylate kinase (GMPdATP) (EC 2.7.4.8), encoded by ACIN5111_RS17370 or ACIN5111_RS21865.
- AMP + dATP <-> ADP + dADP in the cytosol. adenylate kinase (dATP), encoded by 903935.3.2927_17.peg.
- ATP + dADP <-> ADP + dATP in the cytosol. Nucleoside-Diphosphate Kinase (ATP:dADP) (EC 2.7.4.6), encoded by ACIN5111_RS07885.
- ATP + dAMP(2-) <-> ADP + dADP in the cytosol. ATP:AMP Phosphotransferase Ec:2.7.4.11, encoded by ACIN5111_RS19005.
- GMP + H2O -> Guanosine + phosphate in the cytosol. 5-Nucleotidase (GMP) (EC 3.1.3.5), encoded by ACIN5111_RS12980.
- H2O + Xanthosine 5-phosphate -> phosphate + xanthosine in the cytosol. 5-Nucleotidase (XMP) (EC 3.1.3.5), encoded by ACIN5111_RS12980.
- ATP + GDP <-> ADP + GTP in the cytosol. Nucleoside-Diphosphate Kinase (ATP:GDP) (EC 2.7.4.6), encoded by ACIN5111_RS07885.
- dAMP(2-) + H2O -> 2-deoxyadenosine + phosphate in the cytosol. 5-Nucleotidase (dAMP) (EC 3.1.3.5, 3.1.3.89), encoded by ACIN5111_RS12980.
- 2-deoxyadenosine + H2O + H+ -> Deoxyinosine + Ammonium in the cytosol. Deoxyadenosine Deaminase (EC 3.5.4.4), encoded by ACIN5111_RS16190 or ACIN5111_RS07155.
- AMP + H2O -> Adenosine + phosphate in the cytosol. 5-Nucleotidase (AMP) (EC 3.1.3.5), encoded by ACIN5111_RS12980.
- dGMP + H2O -> Deoxyguanosine + phosphate in the cytosol. 5-Nucleotidase (dGMP) (EC 3.1.3.5, 3.1.3.89), encoded by ACIN5111_RS12980.
- H2O + Guanosine 3,5-bis(diphosphate) -> GDP + Diphosphate in the cytosol. guanosine-3,5-bis(diphosphate) 3-diphosphatase (EC 3.1.7.2), encoded by ACIN5111_RS21875 or ACIN5111_RS07605.
- ADP + Reduced thioredoxin -> dADP + H2O + Oxidized thioredoxin in the cytosol. Ribonucleoside-Diphosphate Reductase (ADP) (EC 1.17.4.1), encoded by (ACIN5111_RS06925 or ACIN5111_RS17240) or (ACIN5111_RS17245 or ACIN5111_RS06915).
- GDP + Reduced thioredoxin -> dGDP + H2O + Oxidized thioredoxin in the cytosol. Ribonucleoside-Diphosphate Reductase (GDP) (EC 1.17.4.1), encoded by (ACIN5111_RS17240 or ACIN5111_RS06925) or (ACIN5111_RS17245 or ACIN5111_RS06915).
- Reduced thioredoxin + UDP -> dUDP + H2O + Oxidized thioredoxin in the cytosol. Ribonucleoside-Diphosphate Reductase (UDP) (EC 1.17.4.1), encoded by (ACIN5111_RS06925 or ACIN5111_RS17240) or (ACIN5111_RS06915 or ACIN5111_RS17245).
- ATP + H+ + sulfate -> 5-adenylyl sulfate(2-) + Diphosphate in the cytosol. Sulfate Adenylyltransferase (EC 2.7.7.4), encoded by 903935.3.2949_9.peg or 903935.3.2950_10.peg.
- 5-adenylyl sulfate(2-) + ATP -> ADP + H+ + Phosphoadenosine phosphosulfate in the cytosol. Adenylyl-Sulfate Kinase (EC 2.7.1.25), encoded by 903935.3.2949_9.peg.
- dUMP + 5,10-Methylenetetrahydrofolate -> 7,8-Dihydrofolate + dTMP in the cytosol. Thymidylate Synthase (EC 2.1.1.45), encoded by 903935.3.694_20.peg.
- ATP + dTMP -> ADP + dTDP in the cytosol. DTMP Kinase (EC 2.7.4.12, 2.7.4.13, 2.7.4.9), encoded by ACIN5111_RS09865.
- AMP + dTTP <-> ADP + dTDP in the cytosol. adenylate kinase (dTTP), encoded by 903935.3.2927_17.peg.
- ATP + dTDP <-> ADP + dTTP in the cytosol. Nucleoside-Diphosphate Kinase (ATP:dTDP) (EC 2.7.4.6), encoded by ACIN5111_RS07885.
- ATP + UMP <-> ADP + UDP in the cytosol. UMP Kinase (EC 2.7.4.14, 2.7.4.22, 2.7.4.4), no gene assigned.
- Cytidine + ITP(3-) -> CMP + H+ + IDP(3-) in the cytosol. ITPcytidine 5-phosphotransferase (EC 2.7.4.14), encoded by ACIN5111_RS13835.
- ATP + IDP(3-) <-> ADP + ITP(3-) in the cytosol. Nucleoside-Diphosphate Kinase (ATP:IDP) (EC 2.7.4.6), encoded by ACIN5111_RS07885.

Genes: 903935.3.2927_17.peg, ACIN5111_RS19005, ACIN5111_RS13670, ACIN5111_RS10150, ACIN5111_RS22840, 903935.3.2949_9.peg, 903935.3.2364.peg, ACIN5111_RS15275, ACIN5111_RS13720, ACIN5111_RS05480, ACIN5111_RS13835, ACIN5111_RS16190, ACIN5111_RS07155, ACIN5111_RS06715, ACIN5111_RS17370, ACIN5111_RS21865, ACIN5111_RS09865, ACIN5111_RS20340, 903935.3.218_17.peg, 903935.3.3111_17.peg, ACIN5111_RS10565, ACIN5111_RS10560, 903935.3.2229_19.peg, ACIN5111_RS07885, 903935.3.655_16.peg, ACIN5111_RS12980, ACIN5111_RS21875, ACIN5111_RS07605, ACIN5111_RS06925, ACIN5111_RS17240, ACIN5111_RS17245, ACIN5111_RS06915, 903935.3.2950_10.peg, 903935.3.694_20.peg